Sphingolipid metabolism in Pseudomonas aeruginosa 19BR
Subsystem of AGORA2 Pseudomonas aeruginosa 19BR, a genome-scale metabolic model of Pseudomonas aeruginosa 19BR, version 2.01. It holds 6 reactions and 3 genes.
Reactions are grouped by the subsystem they have in other AGORA2 strains.

1. N-Acetyl-D-galactosaminyl-(N-acetylneuraminyl)-D-galactosyl-D-glucosylceramide Hydrolase
   N-Acetyl-D-galactosaminyl-1,4-beta-N-acetylneuraminyl-2,3-alpha-D- galactosyl-1,4-beta-D-glucosylceramide + Water ⇌ N-acetylneuraminate + GA2  (cytoplasm)
   Genes: WP_019726082.1

2. (N-Acetylneuraminyl)-D-galactosyl-D-glucosylceramide hydrolase
   beta-D-Galactosyl-1,4-beta-D-glucosylceramide + N-acetylneuraminate ⇌ alpha-N-acetylneuraminosyl-(2->3)-beta-D-galactosyl-(1->4)-beta-D-glucosylceramide(1-) + Water  (cytoplasm)
   Genes: WP_019726082.1

3. Sialidase, Cytosol (Neu2)
   N-acetylneuraminosyl-D-galactosyl-N-acetyl-D-galactosaminyl-(N-acetylneuraminosyl)-D-galactosyl-D-glucosylceramide dianion + Water → N-acetylneuraminate + ganglioside GM1  (cytoplasm)
   Genes: WP_019726082.1

4. Sphingomyelin Synthase (Homo Sapiens)
   N-acylsphingosine + Phosphatidylcholine → diglyceride + sphingomyelin betaine  (cytoplasm)
   Genes: WP_003112880.1

5. S-Adenosyl-L-Methionine:Methylethanolamine Phosphate N-Methyltransferase, EC 2.1.1.103
   N-methylethanolaminium phosphate(1-) + S-Adenosyl-L-methionine ⇌ Phosphodimethylethanolamine + S-Adenosyl-L-homocysteine + 2 proton  (cytoplasm)
   Genes: WP_019725745.1

6. S-Adenosyl-L-Methionine:Phosphodimethylethanolamine N-Methyltransferase, EC 2.1.1.103
   Phosphodimethylethanolamine + S-Adenosyl-L-methionine ⇌ S-Adenosyl-L-homocysteine + choline phosphate(1-)  (cytoplasm)
   Genes: WP_019725745.1